CoA synthesis in Collinsella intestinalis DSM 13280
Subsystem of AGORA 1.03 Collinsella intestinalis DSM 13280, a genome-scale metabolic model of Collinsella intestinalis DSM 13280. It holds 7 reactions and 4 genes.

1. acyl-carrier protein synthase (ACPS1), EC 2.7.8.7
   apoprotein + CoA → acyl carrier protein + H+ + adenosine 3,5-bismonophosphate(4-)  (cytosol)

2. Pantothenate Kinase (PNTK), EC 2.7.1.33
   ATP + (R)-Pantothenate → D-4-Phosphopantothenate + ADP + H+  (cytosol)
   Genes: 521003.7.peg.1322 or 521003.7.peg.881

3. Phosphopantothenate-Cysteine Ligase (PPNCL3), EC 6.3.2, 6.3.2.5
   D-4-Phosphopantothenate + ATP + L-cysteine → N-((R)-4-Phosphopantothenoyl)-L-cysteine + AMP + H+ + Diphosphate  (cytosol)
   Genes: 521003.7.peg.1155

4. Phosphopantothenoylcysteine Decarboxylase (PPCDC), EC 4.1.1.36
   N-((R)-4-Phosphopantothenoyl)-L-cysteine + H+ → CO2 + Pantetheine 4-phosphate  (cytosol)
   Genes: 521003.7.peg.1155

5. Phosphopantetheine Adenylyltransferase (Ec 2.7.7.3) (PTPAT)
   ATP + H+ + Pantetheine 4-phosphate → Dephospho-CoA + Diphosphate  (cytosol)
   Genes: 521003.7.peg.1205

6. Dephospho Coenzyme A Kinase (DPCOAK), EC 2.7.1.24
   ATP + Dephospho-CoA → ADP + CoA + H+  (cytosol)

7. (R)-4-Phosphopantothenate:L-Cysteine Ligase Ec:6.3.2.5 (r0671)
   D-4-Phosphopantothenate + CTP + L-cysteine → N-((R)-4-Phosphopantothenoyl)-L-cysteine + CMP + H+ + Diphosphate  (cytosol)
   Genes: 521003.7.peg.1155